Organism: Homo sapiens
Category: Metabolic

Summary:
A triglyceride (TG, triacylglycerol, TAG, or triacylglyceride) is an ester derived from glycerol and three fatty acids. Triglycerides are the main constituents of body fat in humans and other animals, as well as vegetable fat. They are also present in the blood to enable the bidirectional transference of adipose fat and blood glucose from the liver, and are a major component of human skin oils. (Wikipedia) De novo biosynthesis of triglycerides is also known as the phosphatidic acid pathway, and it is mainly associated with the liver and adipose tissue. All membrane-localized enzymes are coloured dark green in the image. First, dihydroxyacetone phosphate (or glycerone phosphate) from glycolysis is used by the cytosolic enzyme glycerol-3-phosphate dehydrogenase [NAD(+)] to synthesize sn-glycerol 3-phosphate. Second, the mitochondrial outer membrane enzyme glycerol-3-phosphate acyltransferase esterifies an acyl-group to the sn-1 position of sn-glycerol 3-phosphate to form 1-acyl-sn-glycerol 3-phosphate (lysophosphatidic acid or LPA). The next three steps are localized to the endoplasmic reticulum membrane. The enzyme 1-acyl-sn-glycerol-3-phosphate acyltransferase converts LPA into phosphatidic acid (1,2-diacyl-sn-glycerol 3-phosphate) by esterifying an acyl-group to the sn-2 position of the glycerol backbone. Next, magnesium-dependent phosphatidate phosphatase catalyzes the conversion of phosphatidic acid into diacylglycerol. Last, the enzyme diacylglycerol O-acyltransferase synthesizes triacylglycerol from diacylglycerol and a fatty acyl-CoA.

Reactions and transport:
1. NADH + Dihydroxyacetone phosphate + Hydrogen Ion => NAD + Glycerol 3-phosphate; enzyme: Glycerol-3-phosphate dehydrogenase [NAD(+)], cytoplasmic (GPD1)
2. Isodocosanoyl-CoA + Glycerol 3-phosphate => Coenzyme A + LPA(i-22:0/0:0); enzyme: Glycerol-3-phosphate acyltransferase 1, mitochondrial (GPAM)
3. Heptadecanoyl-CoA + LPA(i-22:0/0:0) => Coenzyme A + PA(i-22:0/17:0); enzyme: 1-acyl-sn-glycerol-3-phosphate acyltransferase alpha (AGPAT1)
4. Water + PA(i-22:0/17:0) => DG(i-22:0/17:0/0:0) + Phosphate; enzyme: Phosphatidate phosphatase LPIN1 (LPIN1)
5. DG(i-22:0/17:0/0:0) + Isooctadecanoyl-CoA => Coenzyme A + TG(i-22:0/17:0/i-18:0); enzyme: Diacylglycerol O-acyltransferase 1 (DGAT1)

Linked pathways:
Glycolysis via Dihydroxyacetone phosphate

Proteins:
Glycerol-3-phosphate acyltransferase 1, mitochondrial (GPAM, Q9HCL2); Glycerol-3-phosphate dehydrogenase [NAD(+)], cytoplasmic (GPD1, P21695); 1-acyl-sn-glycerol-3-phosphate acyltransferase alpha (AGPAT1, Q99943); Diacylglycerol O-acyltransferase 1 (DGAT1, O75907); Phosphatidate phosphatase LPIN1 (LPIN1, Q14693)

Metabolites:
Coenzyme A; DG(i-22:0/17:0/0:0); Dihydroxyacetone phosphate; Glycerol 3-phosphate; Heptadecanoyl-CoA; Hydrogen Ion; Isodocosanoyl-CoA; Isooctadecanoyl-CoA; LPA(i-22:0/0:0); NAD; NADH; PA(i-22:0/17:0); Phosphate; TG(i-22:0/17:0/i-18:0); Water

References:
PMID 18238778, PMID 21873652, PMID 16214399, PMID 8944226, PMID 24549054, PMID 7772607, PMID 14702039, PMID 17974005

Pathway: De Novo Triacylglycerol Biosynthesis TG(i-22:0/17:0/i-18:0) (SMP0041777, PW042681)